Reactions with no subsystem in Lactobacillus sp. UMNPBX7 (part 1 of 2)
Subsystem of Lactobacillus sp. UMNPBX7 (Tjmoutinho/Lactobacillus), a genome-scale metabolic model of Lactobacillus sp. UMNPBX7. It holds 280 reactions and 205 genes.

- H2O + N-Acyl-L-aspartate <=> L-Aspartate + Carboxylic acid in the cytosol. N-Acyl-L-aspartate amidohydrolase (EC 3.5.1.15), encoded by 2042040_._3_._peg_._1211.
- H2O + gly-asp-L <=> Glycine + L-Aspartate in the cytosol. aminopeptidase (EC 3.4.13.18), encoded by 2042040_._3_._peg_._977 or 2042040_._3_._peg_._1482.
- H2O + Gly-Phe <=> Glycine + L-Phenylalanine in the cytosol. Gly-Phe aminopeptidase (EC 3.4.11.2), encoded by 2042040_._3_._peg_._977 or 2042040_._3_._peg_._1482.
- H2O + L-alanylglycine <=> Glycine + L-Alanine in the cytosol. aminopeptidase (EC 3.4.13.18), encoded by 2042040_._3_._peg_._977 or 2042040_._3_._peg_._1482.
- H2O + Gly-Tyr <=> Glycine + L-Tyrosine in the cytosol. Gly-Try aminopeptidase (EC 3.4.11.2), encoded by 2042040_._3_._peg_._977 or 2042040_._3_._peg_._1482.
- H2O + Gly-Gln <=> Glycine + L-Glutamine in the cytosol. aminopeptidase (EC 3.4.13.18), encoded by 2042040_._3_._peg_._977 or 2042040_._3_._peg_._1482.
- H2O + Gly-Cys <=> Glycine + L-Cysteine in the cytosol. Gly-Cys aminopeptidase (EC 3.4.11.2), encoded by 2042040_._3_._peg_._977 or 2042040_._3_._peg_._1482.
- H2O + gly-glu-L <=> L-Glutamate + Glycine in the cytosol. methionyl aminopeptidase, encoded by 2042040_._3_._peg_._977 or 2042040_._3_._peg_._1482.
- ATP + L-Glutamate + 10-Formyltetrahydrofolate => ADP + Phosphate + H+ + 10-Formyl-THF-L-glutamate in the cytosol. 10-Formyltetrahydrofolate:L-glutamate ligase (ADP-forming) (EC 6.3.2.12, 6.3.2.17), encoded by (2042040_._3_._peg_._1814 or 2042040_._3_._peg_._2048) and (2042040_._3_._peg_._1814 or 2042040_._3_._peg_._2048).
- H2O + ala-L-glu-L <=> L-Glutamate + L-Alanine in the cytosol. methionyl aminopeptidase, encoded by 2042040_._3_._peg_._977 or 2042040_._3_._peg_._1482.
- 2-Oxoglutarate + 4-Hydroxy-L-glutamate <=> L-Glutamate + 4-Hydroxy-2-oxoglutarate in the cytosol. 4-Hydroxy-L-glutamate:2-oxoglutarate aminotransferase (EC 2.6.1.23), encoded by 2042040_._3_._peg_._2029 or 2042040_._3_._peg_._451 or 2042040_._3_._peg_._978.
- ATP + L-Glutamate + H+ <=> ADP + L-Glutamyl 1-phosphate in the cytosol. ATP:L-glutamate 1-phosphotransferase (EC 2.7.2.13), encoded by 2042040_._3_._peg_._1382.
- 41.2914 ATP + 0.00793966 NAD + 0.00793966 NADP + 0.00793966 CoA + 0.00793966 FAD + 0.00793966 Pyridoxal phosphate + 0.00793966 S-Adenosyl-L-methionine + 0.261005 L-Glutamate + 0.00793966 Heme + 0.00793966 Mn2+ + 0.409331 Glycine + 0.00793966 Zn2+ + 0.267561 L-Alanine + 0.0424026 GTP + 0.323695 L-Lysine + 0.148326 L-Aspartate + 0.00793966 GSH + 0.00793966 Sulfate + 0.193398 L-Arginine + 0.0261242 CTP + 0.261005 L-Glutamine + 0.216753 L-Serine + 0.00793966 TPP + 0.00793966 Cu2+ + 0.113498 L-Methionine + 0.0282247 UTP + 0.00793966 Ca2+ + 0.0544956 L-Tryptophan + 0.176189 L-Phenylalanine + 41.257 H+ + 0.11104 L-Tyrosine + 0.056954 L-Cysteine + 0.00793966 Tetrahydrofolate + 0.00793966 Cl- + 0.34746 L-Leucine + 0.0164457 dATP + 0.00793966 Putrescine + 0.0819482 L-Histidine + 0.161028 L-Proline + 0.148326 L-Asparagine + 0.00793966 Co2+ + 0.307716 L-Valine + 0.186842 L-Threonine + 0.00793966 Calomide + 0.00793966 10-Formyltetrahydrofolate + 0.00793966 K+ + 0.00793966 Riboflavin + 0.0104308 dGTP + 0.00793966 Mg + 0.00793966 Spermidine + 0.270429 L-Isoleucine + 0.00793966 5-Methyltetrahydrofolate + 0.0104308 dCTP + 0.0164457 TTP + 0.00793966 Siroheme + 0.00180606 Bactoprenyl diphosphate + 0.00793966 Fe2+ + 0.00793966 fe3 + 0.00180606 tcam + 0.00793966 ACP + 0.00793966 2-Demethylmenaquinone 8 + 0.00793966 Menaquinone 8 + 0.00858713 phosphatidylethanolamine dioctadecanoyl + 0.00858713 Phosphatidylglycerol dioctadecanoyl + 0.00793966 Ubiquinone-8 + 0.00180606 Peptidoglycan polymer (n subunits) + 0.00180606 glycerol teichoic acid (n=45), linked, unsubstituted + 0.00180606 glycerol teichoic acid (n=45), linked, D-ala substituted + 0.00180606 glycerol teichoic acid (n=45), linked, glucose substituted + 0.00858713 Diisoheptadecanoylphosphatidylethanolamine + 0.00858713 Dianteisoheptadecanoylphosphatidylethanolamine + 0.00858713 Diisoheptadecanoylphosphatidylglycerol + 0.00858713 Dianteisoheptadecanoylphosphatidylglycerol + 0.00180606 Stearoyllipoteichoic acid (n=24), linked, unsubstituted + 0.00180606 Isoheptadecanoyllipoteichoic acid (n=24), linked, unsubstituted + 0.00180606 Anteisoheptadecanoyllipoteichoic acid (n=24), linked, unsubstituted + 0.00180606 Stearoyllipoteichoic acid (n=24), linked, glucose substituted + 0.00180606 Isoheptadecanoyllipoteichoic acid (n=24), linked, glucose substituted + 0.00180606 Anteisoheptadecanoyllipoteichoic acid (n=24), linked, glucose substituted + 0.00180606 Stearoyllipoteichoic acid (n=24), linked, N-acetyl-D-glucosamine + 0.00180606 Isoheptadecanoyllipoteichoic acid (n=24), linked, N-acetyl-D-glucosamine + 0.00180606 Anteisoheptadecanoyllipoteichoic acid (n=24), linked, N-acetyl-D-glucosamine + 0.00180606 Stearoyllipoteichoic acid (n=24), linked, D-alanine substituted + 0.00180606 Isoheptadecanoyllipoteichoic acid (n=24), linked, D-alanine substituted + 0.00180606 Anteisoheptadecanoyllipoteichoic acid (n=24), linked, D-alanine substituted + 0.00858713 Stearoylcardiolipin (B. subtilis) + 0.00858713 Isoheptadecanoylcardiolipin (B. subtilis) + 0.00858713 Anteisoheptadecanoylcardiolipin (B. subtilis) + Protein biosynthesis + DNA replication + RNA transcription => 45.354 H2O + 41.257 ADP + 41.2491 Phosphate + 0.184899 PPi + 0.00793966 Dimethylbenzimidazole + 0.00793966 Cobinamide + Biomass + 0.00793966 apo-ACP + 0.00722423 Peptidoglycan polymer (n-1 subunits) in the cytosol. GramPositiveBiomass auto biomass, no gene assigned.
- Undecaprenyl-diphospho-N-acetylmuramoyl--N-acetylglucosamine-L-ala-D-glu-meso-2-6-diaminopimeloyl-D-ala-D-ala + Peptidoglycan polymer (n-1 subunits) <=> Bactoprenyl diphosphate + Peptidoglycan polymer (n subunits) in the cytosol. Peptidoglycan subunit synthesis, encoded by 2042040_._3_._peg_._1759 or 2042040_._3_._peg_._1770.
- Prenol-45n teichoic acid-glucose substituted + Peptidoglycan polymer (n-1 subunits) => H+ + Undecaprenylphosphate + glycerol teichoic acid (n=45), linked, glucose substituted in the cytosol. Teichoic acid (glucose substituted) export (EC 3.6.3.40), no gene assigned.
- Prenol-45n teichoic acid-alanine substituted + Peptidoglycan polymer (n-1 subunits) => H+ + Undecaprenylphosphate + glycerol teichoic acid (n=45), linked, D-ala substituted in the cytosol. Teichoic acid (D-alanine substituted) export (EC 3.6.3.40), no gene assigned.
- Prenol-45n teichoic acid + Peptidoglycan polymer (n-1 subunits) => H+ + Undecaprenylphosphate + glycerol teichoic acid (n=45), linked, unsubstituted in the cytosol. Teichoic acid (unsubstituted) export (EC 3.6.3.40), no gene assigned.
- H2O + ala-L-Thr-L <=> L-Alanine + L-Threonine in the cytosol. methionyl aminopeptidase, encoded by 2042040_._3_._peg_._977 or 2042040_._3_._peg_._1482.
- H2O + Ala-Gln <=> L-Alanine + L-Glutamine in the cytosol. aminopeptidase (EC 3.4.13.18), encoded by 2042040_._3_._peg_._977 or 2042040_._3_._peg_._1482.
- H2O + ala-L-asp-L <=> L-Alanine + L-Aspartate in the cytosol. aminopeptidase (EC 3.4.13.18), encoded by 2042040_._3_._peg_._977 or 2042040_._3_._peg_._1482.
- H2O + Ala-His <=> L-Alanine + L-Histidine in the cytosol. aminopeptidase (EC 3.4.13.18), encoded by 2042040_._3_._peg_._977 or 2042040_._3_._peg_._1482.
- H2O + H+ + met-L-ala-L <=> L-Alanine + L-Methionine in the cytosol. methionyl aminopeptidase, encoded by 2042040_._3_._peg_._977 or 2042040_._3_._peg_._1482.
- H2O + Gly-Met <=> Glycine + L-Methionine in the cytosol. aminopeptidase (EC 3.4.13.18), encoded by 2042040_._3_._peg_._977 or 2042040_._3_._peg_._1482.
- H2O + Gly-Leu <=> Glycine + L-Leucine in the cytosol. Gly-Leu aminopeptidase (EC 3.4.11.2), encoded by 2042040_._3_._peg_._977 or 2042040_._3_._peg_._1482.
- H2O + Glycodeoxycholate <=> Glycine + Deoxycholate in the cytosol. Glycodeoxycholate amidohydrolase (EC 3.5.1.24), encoded by 2042040_._3_._peg_._1103 or 2042040_._3_._peg_._1826.
- H2O + gly-asn-L <=> Glycine + L-Asparagine in the cytosol. methionyl aminopeptidase, encoded by 2042040_._3_._peg_._977 or 2042040_._3_._peg_._1482.
- H2O + Taurodeoxycholate <=> Taurine + Deoxycholate in the cytosol. Taurodeoxycholate amidohydrolase (EC 3.5.1.24), encoded by 2042040_._3_._peg_._1103 or 2042040_._3_._peg_._1826.
- ATP + L-Tyrosine + L-Cysteine + 1-deoxy-D-xylulose5-phosphate => H2O + CO2 + PPi + AMP + L-Alanine + 2 H+ + 4-Methyl-5--2-phosphoethyl-thiazole + 4-Hydroxy-benzylalcohol in the cytosol. thiazole phosphate synthesis, encoded by 2042040_._3_._peg_._793.
- H2O + O-Acylcarnitine <=> Carboxylic acid + H+ + Carnitine in the cytosol. O-Acylcarnitine acylhydrolase (EC 3.1.1.28), encoded by 2042040_._3_._peg_._12 or 2042040_._3_._peg_._767.
- H2O + Amide <=> NH3 + Carboxylic acid in the cytosol. rxn07056 (EC 3.5.1.1, 3.5.1.12, 3.5.1.19), encoded by 2042040_._3_._peg_._1632.
- 24 UDP-glucose + Palmitoyllipoteichoic acid (n=24), linked, unsubstituted <=> 24 UDP + Palmitoyllipoteichoic acid (n=24), linked, glucose substituted in the cytosol. palmitoyl-lipoteichoic acid synthesis (n=24), linked, glucose substituted (EC 2.4.1.52), encoded by 2042040_._3_._peg_._1005.
- NAD + (S,S)-2,3-Butanediol <=> NADH + H+ + (S)-Acetoin in the cytosol. (S,S)-Butane-2,3-diol:NAD+ oxidoreductase, encoded by 2042040_._3_._peg_._1229.
- CoA + Myristoyl-ACP <=> Myristoyl-CoA + ACP in the cytosol. [Acyl-carrier-protein] acetyltransferase, encoded by 2042040_._3_._peg_._1425.
- CoA + H+ + Octodecanoyl-ACP <=> strcoa + ACP in the cytosol. stearyl-ACP:[acyl-carrier-protein] transferase (EC 2.3.1.3), encoded by 2042040_._3_._peg_._1425.
- CoA + 2 H+ + 13-methyl-tetra-decanoyl-ACP <=> fa3coa + ACP in the cytosol. 13-methyl-tetra-decanoyl-ACP:[acyl-carrier-protein] transferase (EC 2.3.1.0), encoded by 2042040_._3_._peg_._1425.
- 2-Methylbutyryl-CoA + ACP <=> CoA + H+ + 2-methylbutyryl-ACP in the cytosol. 2-methylbutanoyl-CoA:[acyl-carrier-protein] transferase (EC 2.3.1.0), encoded by 2042040_._3_._peg_._1425.
- Malonyl-acyl-carrierprotein- + 2-methylbutyryl-ACP => CO2 + ACP + 4-methyl-3-oxo-hexanoyl-ACP in the cytosol. 4-methyl-3-oxo-hexanoyl-ACP:malonyl-[acyl-carrier-protein] C-acyltransferase (decarboxylating) (EC 2.3.1.0), encoded by 2042040_._3_._peg_._1423 and 2042040_._3_._peg_._1427.
- Isobutyryl-CoA + ACP <=> CoA + H+ + isobutyryl-ACP in the cytosol. 2-methylpropionyl-CoA:[acyl-carrier-protein] transferase (EC 2.3.1.0), encoded by 2042040_._3_._peg_._1425.
- Malonyl-acyl-carrierprotein- + isobutyryl-ACP => CO2 + ACP + 4-methyl-3-oxo-pentanoyl-ACP in the cytosol. 2-methylpropionyl-ACP:malonyl-[acyl-carrier-protein] C-acyltransferase (decarboxylating) (EC 2.3.1.0), encoded by 2042040_._3_._peg_._1423 and 2042040_._3_._peg_._1427.
- CoA + 2 H+ + 14-methyl-hexa-decanoyl-ACP <=> fa12coa + ACP in the cytosol. 14-methyl-hexa-decanoyl-ACP:[acyl-carrier-protein] transferase (EC 2.3.1.0), encoded by 2042040_._3_._peg_._1425.
- fa12coa + 1-anteisoheptadecanoyl-sn-glycerol 3-phosphate => CoA + H+ + 1,2-dianteisoheptadecanoyl-sn-glycerol 3-phosphate in the cytosol. anteisoheptadecanoyl-1-acylglycerol-3-phosphate O-acyltransferase (EC 2.3.1.51), no gene assigned.
- ATP + 1,2-Dianteisoheptadecanoyl-sn-glycerol <=> ADP + 1,2-dianteisoheptadecanoyl-sn-glycerol 3-phosphate in the cytosol. anteisoheptadecanoyl-Diacylglycerol kinase (EC 2.7.1.107), encoded by 2042040_._3_._peg_._1624.
- CTP + 1,2-dianteisoheptadecanoyl-sn-glycerol 3-phosphate <=> PPi + H+ + CDP-1,2-dianteisoheptadecanoylglycerol in the cytosol. anteisoheptadecanoyl-phosphatidate cytidylyltransferase (EC 2.7.7.41), encoded by 2042040_._3_._peg_._1667.
- Glycerol-3-phosphate + CDP-1,2-dianteisoheptadecanoylglycerol <=> CMP + Dianteisoheptadecanoylphosphatidylglycerophosphate in the cytosol. anteisoheptadecanoyl-CDPdiacylglycerol:sn-glycerol-3-phosphate 3-phosphatidyltransferase (EC 2.7.8.5), encoded by 2042040_._3_._peg_._2037.
- H2O + Dianteisoheptadecanoylphosphatidylglycerophosphate => Phosphate + H+ + Dianteisoheptadecanoylphosphatidylglycerol in the cytosol. anteisoheptadecanoyl-Phosphatidylglycerophosphate phosphohydrolase (EC 3.1.3.27), no gene assigned.
- 2 Dianteisoheptadecanoylphosphatidylglycerol => Glycerol + Anteisoheptadecanoylcardiolipin (B. subtilis) in the cytosol. anteisoheptadecanoyl-cardiolipin synthase, no gene assigned.
- H2O + Glycerophosphoglycerol <=> H+ + Glycerol-3-phosphate + Glycerol in the cytosol. Glycerophosphodiester phosphodiesterase (Glycerophosphoglycerol) (EC 3.1.4.46), encoded by 2042040_._3_._peg_._875.
- Glycerol-3-phosphate + CDP-1,2-diisopentadecanoylglycerol <=> CMP + Diisopentadecanoylphosphatidylglycerophosphate in the cytosol. isopentadecanoyl-CDPdiacylglycerol:sn-glycerol-3-phosphate 3-phosphatidyltransferase (EC 2.7.8.5), encoded by 2042040_._3_._peg_._2037.
- Glycerol-3-phosphate + CDP-1,2-dianteisopentadecanoylglycerol <=> CMP + Dianteisopentadecanoylphosphatidylglycerophosphate in the cytosol. anteisopentadecanoyl-CDPdiacylglycerol:sn-glycerol-3-phosphate 3-phosphatidyltransferase (EC 2.7.8.5), encoded by 2042040_._3_._peg_._2037.
- Glycerol-3-phosphate + CDP-1,2-dihexadecanoylglycerol <=> CMP + Phosphatidylglycerophosphate dihexadecanoyl in the cytosol. Phosphatidylglycerol synthase (n-C16:0) (EC 2.7.8.5), encoded by 2042040_._3_._peg_._2037.
- Glycerol-3-phosphate + CDP-1,2-dioctadec-11-enoylglycerol <=> CMP + Phosphatidylglycerophosphate dioctadec-11-enoyl in the cytosol. Phosphatidylglycerol synthase (n-C18:1) (EC 2.7.8.5), encoded by 2042040_._3_._peg_._2037.
- Glycerol-3-phosphate + CDP-1,2-diisohexadecanoylglycerol <=> CMP + Diisohexadecanoylphosphatidylglycerophosphate in the cytosol. isohexadecanoyl-CDPdiacylglycerol:sn-glycerol-3-phosphate 3-phosphatidyltransferase (EC 2.7.8.5), encoded by 2042040_._3_._peg_._2037.
- Glycerol-3-phosphate + CDP-1,2-dioctadecanoylglycerol <=> CMP + Phosphatidylglycerophosphate dioctadecanoyl in the cytosol. Phosphatidylglycerol synthase (n-C18:0) (EC 2.7.8.5), encoded by 2042040_._3_._peg_._2037.
- Glycerol-3-phosphate + CDP-1,2-ditetradec-7-enoylglycerol <=> CMP + Phosphatidylglycerophosphate ditetradec-7-enoyl in the cytosol. Phosphatidylglycerol synthase (n-C14:1) (EC 2.7.8.5), encoded by 2042040_._3_._peg_._2037.
- Glycerol-3-phosphate + CDP-1,2-ditetradecanoylglycerol <=> CMP + Phosphatidylglycerophosphate ditetradecanoyl in the cytosol. Phosphatidylglycerol synthase (n-C14:0) (EC 2.7.8.5), encoded by 2042040_._3_._peg_._2037.
- Glycerol-3-phosphate + CDP-1,2-diisoheptadecanoylglycerol <=> CMP + Diisoheptadecanoylphosphatidylglycerophosphate in the cytosol. isoheptadecanoyl-CDPdiacylglycerol:sn-glycerol-3-phosphate 3-phosphatidyltransferase (EC 2.7.8.5), encoded by 2042040_._3_._peg_._2037.
- H2O + Diisoheptadecanoylphosphatidylglycerophosphate => Phosphate + H+ + Diisoheptadecanoylphosphatidylglycerol in the cytosol. isoheptadecanoyl-Phosphatidylglycerophosphate phosphohydrolase (EC 3.1.3.27), no gene assigned.
- 2 Diisoheptadecanoylphosphatidylglycerol => Glycerol + Isoheptadecanoylcardiolipin (B. subtilis) in the cytosol. isoheptadecanoyl-cardiolipin synthase, no gene assigned.
- Glycerol-3-phosphate + CDP-1,2-diisotetradecanoylglycerol <=> CMP + Diisotetradecanoylphosphatidylglycerophosphate in the cytosol. isotetradecanoyl-CDPdiacylglycerol:sn-glycerol-3-phosphate 3-phosphatidyltransferase (EC 2.7.8.5), encoded by 2042040_._3_._peg_._2037.
- Glycerol-3-phosphate + CDP-1,2-didodecanoylglycerol <=> CMP + Phosphatidylglycerophosphate didodecanoyl in the cytosol. Phosphatidylglycerol synthase (n-C12:0) (EC 2.7.8.5), encoded by 2042040_._3_._peg_._2037.
- Glycerol-3-phosphate + CDP-1,2-dihexadec-9-enoylglycerol <=> CMP + Phosphatidylglycerophosphate dihexadec-9-enoyl in the cytosol. Phosphatidylglycerol synthase (n-C16:1) (EC 2.7.8.5), encoded by 2042040_._3_._peg_._2037.
- Glycerol-3-phosphate + fa11coa => CoA + 1-isoheptadecanoyl-sn-glycerol 3-phosphate in the cytosol. isoheptadecanoyl-glycerol-3-phosphate O-acyltransferase (EC 2.3.1.15), no gene assigned.
- fa11coa + 1-isoheptadecanoyl-sn-glycerol 3-phosphate => CoA + H+ + 1,2-diisoheptadecanoyl-sn-glycerol 3-phosphate in the cytosol. isoheptadecanoyl-1-acylglycerol-3-phosphate O-acyltransferase (EC 2.3.1.51), no gene assigned.
- ATP + 1,2-Diisoheptadecanoyl-sn-glycerol <=> ADP + 1,2-diisoheptadecanoyl-sn-glycerol 3-phosphate in the cytosol. isoheptadecanoyl-Diacylglycerol kinase (EC 2.7.1.107), encoded by 2042040_._3_._peg_._1624.
- CTP + 1,2-diisoheptadecanoyl-sn-glycerol 3-phosphate <=> PPi + H+ + CDP-1,2-diisoheptadecanoylglycerol in the cytosol. isoheptadecanoyl-phosphatidate cytidylyltransferase (EC 2.7.7.41), encoded by 2042040_._3_._peg_._1667.
- L-Serine + CDP-1,2-diisoheptadecanoylglycerol => CMP + 2 H+ + Diisoheptadecanoylphosphatidylserine in the cytosol. isoheptadecanoyl-CDPdiacylglycerol-serine O-phosphatidyltransferase (EC 2.7.8.8), no gene assigned.
- 2 H+ + Diisoheptadecanoylphosphatidylserine => CO2 + Diisoheptadecanoylphosphatidylethanolamine in the cytosol. isoheptadecanoyl-phosphatidylserine decarboxylase (EC 4.1.1.65), no gene assigned.
- Glycerol-3-phosphate + fa12coa => CoA + 1-anteisoheptadecanoyl-sn-glycerol 3-phosphate in the cytosol. anteisoheptadecanoyl-glycerol-3-phosphate O-acyltransferase (EC 2.3.1.15), no gene assigned.
- 2 H+ + Glycerol-3-phosphate + ocdca => H2O + 2-octadecanoyl-sn-glycerol 3-phosphate in the cytosol. Lysophospholipase L2 (2-acylglycerophosphotidate, n-C18:0) (EC 3.1.1.5), no gene assigned.
- H+ + ocdca + 2-octadecanoyl-sn-glycerol 3-phosphate => H2O + 1,2-dioctadecanoyl-sn-glycerol 3-phosphate in the cytosol. Phospholipase A1 (phosphatidate, n-C18:0) (periplasm) (EC 3.1.1.32), no gene assigned.
- CTP + 1,2-dioctadecanoyl-sn-glycerol 3-phosphate <=> PPi + H+ + CDP-1,2-dioctadecanoylglycerol in the cytosol. CDP-diacylglycerol synthetase (n-C18:0) (EC 2.7.7.41), encoded by 2042040_._3_._peg_._1667.
- ATP + 1,2-Diacyl-sn-glycerol dioctadecanoyl <=> ADP + 1,2-dioctadecanoyl-sn-glycerol 3-phosphate in the cytosol. diacylglycerol kinase (n-C18:0) (EC 2.7.1.107), encoded by 2042040_._3_._peg_._1624.
- L-Serine + CDP-1,2-dianteisoheptadecanoylglycerol => CMP + 2 H+ + Dianteisoheptadecanoylphosphatidylserine in the cytosol. anteisoheptadecanoyl-CDPdiacylglycerol-serine O-phosphatidyltransferase (EC 2.7.8.8), no gene assigned.
- 2 H+ + Dianteisoheptadecanoylphosphatidylserine => CO2 + Dianteisoheptadecanoylphosphatidylethanolamine in the cytosol. anteisoheptadecanoyl-phosphatidylserine decarboxylase (EC 4.1.1.65), no gene assigned.
- CoA + 2 H+ + 12-methyl-tetra-decanoyl-ACP <=> fa4coa + ACP in the cytosol. 12-methyl-tetra-decanoyl-ACP:[acyl-carrier-protein] transferase (EC 2.3.1.0), encoded by 2042040_._3_._peg_._1425.
- CoA + 2 H+ + 12-methyl-tridecanoyl-ACP <=> fa1coa + ACP in the cytosol. 12-methyl-tridecanoyl-ACP:[acyl-carrier-protein] transferase (EC 2.3.1.0), encoded by 2042040_._3_._peg_._1425.
- CoA + 2 H+ + 15-methyl-hexa-decanoyl-ACP <=> fa11coa + ACP in the cytosol. 15-methyl-hexa-decanoyl-ACP:[acyl-carrier-protein] transferase (EC 2.3.1.0), encoded by 2042040_._3_._peg_._1425.
- CoA + 2 H+ + 14-methyl-pentadecanoyl-ACP <=> fa6coa + ACP in the cytosol. 14-methyl-pentadecanoyl-ACP:[acyl-carrier-protein] transferase (EC 2.3.1.0), encoded by 2042040_._3_._peg_._1425.
- Isovaleryl-CoA + ACP <=> CoA + H+ + isovaleryl-ACP in the cytosol. 3-methylbutanoyl-CoA:[acyl-carrier-protein] transferase (EC 2.3.1.0), encoded by 2042040_._3_._peg_._1425.
- Malonyl-acyl-carrierprotein- + isovaleryl-ACP => CO2 + ACP + 5-methyl-3-oxo-hexanoyl-ACP in the cytosol. 3-methylbutanoyl-ACP:malonyl-[acyl-carrier-protein] C-acyltransferase (decarboxylating) (EC 2.3.1.0), encoded by 2042040_._3_._peg_._1423 and 2042040_._3_._peg_._1427.
- NADPH + H+ + 5-methyl-3-oxo-hexanoyl-ACP => NADP + 5-methyl-3-hydroxy-hexanoyl-ACP in the cytosol. 5-methyl-3-oxo-hexanoyl-ACP:NADP+ oxidoreductase (EC 1.1.1.0), no gene assigned.
- 5-methyl-3-hydroxy-hexanoyl-ACP => H2O + 5-methyl-trans-hex-2-enoyl-ACP in the cytosol. 5-methyl-3-hydroxy-hexanoyl-ACP hydro-lyase (EC 4.2.1.0), no gene assigned.
- NADH + H+ + 5-methyl-trans-hex-2-enoyl-ACP => NAD + 5-methyl-hexanoyl-ACP in the cytosol. 5-methyl-trans-hex-2-enoyl-ACP:NAD+ oxidoreductase (A-specific) (EC 1.3.1.0), encoded by 2042040_._3_._peg_._1433.
- Malonyl-acyl-carrierprotein- + 5-methyl-hexanoyl-ACP => CO2 + ACP + 7-methyl-3-oxo-octanoyl-ACP in the cytosol. 5-methyl-hexanoyl-ACP:malonyl-[acyl-carrier-protein] C-acyltransferase (decarboxylating) (EC 2.3.1.0), encoded by 2042040_._3_._peg_._1423 and 2042040_._3_._peg_._1427.
- NADPH + H+ + 7-methyl-3-oxo-octanoyl-ACP => NADP + 7-methyl-3-hydroxy-octanoyl-ACP in the cytosol. 7-methyl-3-oxo-octanoyl-ACP:NADP+ oxidoreductase (EC 1.1.1.0), no gene assigned.
- 7-methyl-3-hydroxy-octanoyl-ACP => H2O + 7-methyl-trans-oct-2-enoyl-ACP in the cytosol. 7-methyl-3-hydroxy-octanoyl-ACP hydro-lyase (EC 4.2.1.0), no gene assigned.
- NADH + H+ + 7-methyl-trans-oct-2-enoyl-ACP => NAD + 7-methyl-octanoyl-ACP in the cytosol. 7-methyl-trans-oct-2-enoyl-ACP:NAD+ oxidoreductase (A-specific) (EC 1.3.1.0), encoded by 2042040_._3_._peg_._1433.
- Malonyl-acyl-carrierprotein- + 7-methyl-octanoyl-ACP => CO2 + ACP + 9-methyl-3-oxo-decanoyl-ACP in the cytosol. 7-methyl-octanoyl-ACP:malonyl-[acyl-carrier-protein] C-acyltransferase (decarboxylating) (EC 2.3.1.0), encoded by 2042040_._3_._peg_._1423 and 2042040_._3_._peg_._1427.
- NADPH + H+ + 9-methyl-3-oxo-decanoyl-ACP => NADP + 9-methyl-3-hydroxy-decanoyl-ACP in the cytosol. 9-methyl-3-oxo-decanoyl-ACP:NADP+ oxidoreductase (EC 1.1.1.0), no gene assigned.
- 9-methyl-3-hydroxy-decanoyl-ACP => H2O + 9-methyl-trans-dec-2-enoyl-ACP in the cytosol. 9-methyl-3-hydroxy-decanoyl-ACP hydro-lyase (EC 4.2.1.0), no gene assigned.
- NADH + H+ + 9-methyl-trans-dec-2-enoyl-ACP => NAD + 9-methyl-decanoyl-ACP in the cytosol. 9-methyl-trans-dec-2-enoyl-ACP:NAD+ oxidoreductase (A-specific) (EC 1.3.1.0), encoded by 2042040_._3_._peg_._1433.
- Malonyl-acyl-carrierprotein- + 9-methyl-decanoyl-ACP => CO2 + ACP + 11-methyl-3-oxo-dodecanoyl-ACP in the cytosol. 9-methyl-decanoyl-ACP:malonyl-[acyl-carrier-protein] C-acyltransferase (decarboxylating) (EC 2.3.1.0), encoded by 2042040_._3_._peg_._1423 and 2042040_._3_._peg_._1427.
- NADPH + H+ + 11-methyl-3-oxo-dodecanoyl-ACP => NADP + 11-methyl-3-hydroxy-dodecanoyl-ACP in the cytosol. 11-methyl-3-oxo-dodecanoyl-ACP:NADP+ oxidoreductase (EC 1.1.1.0), no gene assigned.
- 11-methyl-3-hydroxy-dodecanoyl-ACP => H2O + 11-methyl-trans-dodec-2-enoyl-ACP in the cytosol. 11-methyl-3-hydroxy-dodecanoyl-ACP hydro-lyase (EC 4.2.1.0), no gene assigned.
- NADH + H+ + 11-methyl-trans-dodec-2-enoyl-ACP => NAD + 11-methyl-dodecanoyl-ACP in the cytosol. 11-methyl-trans-dodec-2-enoyl-ACP:NAD+ oxidoreductase (A-specific) (EC 1.3.1.0), encoded by 2042040_._3_._peg_._1433.
- Malonyl-acyl-carrierprotein- + 11-methyl-dodecanoyl-ACP => CO2 + ACP + 13-methyl-3-oxo-tetra-decanoyl-ACP in the cytosol. 11-methyl-dodecanoyl-ACP:malonyl-[acyl-carrier-protein] C-acyltransferase (decarboxylating) (EC 2.3.1.0), encoded by 2042040_._3_._peg_._1423 and 2042040_._3_._peg_._1427.
- NADPH + H+ + 13-methyl-3-oxo-tetra-decanoyl-ACP => NADP + 13-methyl-3-hydroxy-tetra-decanoyl-ACP in the cytosol. 13-methyl-3-oxo-tetra-decanoyl-ACP:NADP+ oxidoreductase (EC 1.1.1.0), no gene assigned.
- 13-methyl-3-hydroxy-tetra-decanoyl-ACP => H2O + 13-methyl-trans-tetra-dec-2-enoyl-ACP in the cytosol. 13-methyl-3-hydroxy-tetra-decanoyl-ACP hydro-lyase (EC 4.2.1.0), no gene assigned.
- NADH + H+ + 13-methyl-trans-tetra-dec-2-enoyl-ACP => NAD + 13-methyl-tetra-decanoyl-ACP in the cytosol. 13-methyl-trans-tetra-dec-2-enoyl-ACP:NAD+ oxidoreductase (A-specific) (EC 1.3.1.0), encoded by 2042040_._3_._peg_._1433.
- Malonyl-acyl-carrierprotein- + 13-methyl-tetra-decanoyl-ACP => CO2 + ACP + 15-methyl-3-oxo-hexa-decanoyl-ACP in the cytosol. 13-methyl-tetra-decanoyl-ACP:malonyl-[acyl-carrier-protein] C-acyltransferase (decarboxylating) (EC 2.3.1.0), encoded by 2042040_._3_._peg_._1423 and 2042040_._3_._peg_._1427.
- NADPH + H+ + 15-methyl-3-oxo-hexa-decanoyl-ACP => NADP + 15-methyl-3-hydroxy-hexa-decanoyl-ACP in the cytosol. 15-methyl-3-oxo-hexa-decanoyl-ACP:NADP+ oxidoreductase (EC 1.1.1.0), no gene assigned.
- 15-methyl-3-hydroxy-hexa-decanoyl-ACP => H2O + 15-methyl-trans-hexa-dec-2-enoyl-ACP in the cytosol. 15-methyl-3-hydroxy-hexa-decanoyl-ACP hydro-lyase (EC 4.2.1.0), no gene assigned.
- NADH + H+ + 15-methyl-trans-hexa-dec-2-enoyl-ACP => NAD + 15-methyl-hexa-decanoyl-ACP in the cytosol. 15-methyl-trans-hexa-dec-2-enoyl-ACP:NAD+ oxidoreductase (A-specific) (EC 1.3.1.0), encoded by 2042040_._3_._peg_._1433.
- NADPH + H+ + 4-methyl-3-oxo-hexanoyl-ACP => NADP + 4-methyl-3-hydroxy-hexanoyl-ACP in the cytosol. 4-methyl-3-oxo-hexanoyl-ACP:NADP+ oxidoreductase (EC 1.1.1.0), no gene assigned.
- 4-methyl-3-hydroxy-hexanoyl-ACP => H2O + 4-methyl-trans-hex-2-enoyl-ACP in the cytosol. 4-methyl-3-hydroxy-hexanoyl-ACP hydro-lyase (EC 4.2.1.0), no gene assigned.
- NADH + H+ + 4-methyl-trans-hex-2-enoyl-ACP => NAD + 4-methyl-hexanoyl-ACP in the cytosol. 4-methyl-trans-hex-2-enoyl-ACP:NAD+ oxidoreductase (A-specific) (EC 1.3.1.0), encoded by 2042040_._3_._peg_._1433.
- Malonyl-acyl-carrierprotein- + 4-methyl-hexanoyl-ACP => CO2 + ACP + 6-methyl-3-oxo-octanoyl-ACP in the cytosol. 4-methyl-hexanoyl-ACP:malonyl-[acyl-carrier-protein] C-acyltransferase (decarboxylating) (EC 2.3.1.0), encoded by 2042040_._3_._peg_._1423 and 2042040_._3_._peg_._1427.
- NADPH + H+ + 6-methyl-3-oxo-octanoyl-ACP => NADP + 6-methyl-3-hydroxy-octanoyl-ACP in the cytosol. 6-methyl-3-oxo-octanoyl-ACP:NADP+ oxidoreductase (EC 1.1.1.0), no gene assigned.
- 6-methyl-3-hydroxy-octanoyl-ACP => H2O + 6-methyl-trans-oct-2-enoyl-ACP in the cytosol. 6-methyl-3-hydroxy-octanoyl-ACP hydro-lyase (EC 4.2.1.0), no gene assigned.
- NADH + H+ + 6-methyl-trans-oct-2-enoyl-ACP => NAD + 6-methyl-octanoyl-ACP in the cytosol. 6-methyl-trans-oct-2-enoyl-ACP:NAD+ oxidoreductase (A-specific) (EC 1.3.1.0), encoded by 2042040_._3_._peg_._1433.
- Malonyl-acyl-carrierprotein- + 6-methyl-octanoyl-ACP => CO2 + ACP + 8-methyl-3-oxo-decanoyl-ACP in the cytosol. 6-methyl-octanoyl-ACP:malonyl-[acyl-carrier-protein] C-acyltransferase (decarboxylating) (EC 2.3.1.0), encoded by 2042040_._3_._peg_._1423 and 2042040_._3_._peg_._1427.
- NADPH + H+ + 8-methyl-3-oxo-decanoyl-ACP => NADP + 8-methyl-3-hydroxy-decanoyl-ACP in the cytosol. 8-methyl-3-oxo-decanoyl-ACP:NADP+ oxidoreductase (EC 1.1.1.0), no gene assigned.
- 8-methyl-3-hydroxy-decanoyl-ACP => H2O + 8-methyl-trans-dec-2-enoyl-ACP in the cytosol. 8-methyl-3-hydroxy-decanoyl-ACP hydro-lyase (EC 4.2.1.0), no gene assigned.
- NADH + H+ + 8-methyl-trans-dec-2-enoyl-ACP => NAD + 8-methyl-decanoyl-ACP in the cytosol. 8-methyl-trans-dec-2-enoyl-ACP:NAD+ oxidoreductase (A-specific) (EC 1.3.1.0), encoded by 2042040_._3_._peg_._1433.
- Malonyl-acyl-carrierprotein- + 8-methyl-decanoyl-ACP => CO2 + ACP + 10-methyl-3-oxo-dodecanoyl-ACP in the cytosol. 8-methyl-decanoyl-ACP:malonyl-[acyl-carrier-protein] C-acyltransferase (decarboxylating) (EC 2.3.1.0), encoded by 2042040_._3_._peg_._1423 and 2042040_._3_._peg_._1427.
- NADPH + H+ + 10-methyl-3-oxo-dodecanoyl-ACP => NADP + 10-methyl-3-hydroxy-dodecanoyl-ACP in the cytosol. 10-methyl-3-oxo-dodecanoyl-ACP:NADP+ oxidoreductase (EC 1.1.1.0), no gene assigned.
- 10-methyl-3-hydroxy-dodecanoyl-ACP => H2O + 10-methyl-trans-dodec-2-enoyl-ACP in the cytosol. 10-methyl-3-hydroxy-dodecanoyl-ACP hydro-lyase (EC 4.2.1.0), no gene assigned.
- NADH + H+ + 10-methyl-trans-dodec-2-enoyl-ACP => NAD + 10-methyl-dodecanoyl-ACP in the cytosol. 10-methyl-trans-dodec-2-enoyl-ACP:NAD+ oxidoreductase (A-specific) (EC 1.3.1.0), encoded by 2042040_._3_._peg_._1433.
- Malonyl-acyl-carrierprotein- + 10-methyl-dodecanoyl-ACP => CO2 + ACP + 12-methyl-3-oxo-tetra-decanoyl-ACP in the cytosol. 10-methyl-dodecanoyl-ACP:malonyl-[acyl-carrier-protein] C-acyltransferase (decarboxylating) (EC 2.3.1.0), encoded by 2042040_._3_._peg_._1423 and 2042040_._3_._peg_._1427.
- NADPH + H+ + 12-methyl-3-oxo-tetra-decanoyl-ACP => NADP + 12-methyl-3-hydroxy-tetra-decanoyl-ACP in the cytosol. 12-methyl-3-oxo-tetra-decanoyl-ACP:NADP+ oxidoreductase (EC 1.1.1.0), no gene assigned.
- 12-methyl-3-hydroxy-tetra-decanoyl-ACP => H2O + 12-methyl-trans-tetra-dec-2-enoyl-ACP in the cytosol. 12-methyl-3-hydroxy-tetra-decanoyl-ACP hydro-lyase (EC 4.2.1.0), no gene assigned.
- NADH + H+ + 12-methyl-trans-tetra-dec-2-enoyl-ACP => NAD + 12-methyl-tetra-decanoyl-ACP in the cytosol. 12-methyl-trans-tetra-dec-2-enoyl-ACP:NAD+ oxidoreductase (A-specific) (EC 1.3.1.0), encoded by 2042040_._3_._peg_._1433.
- Malonyl-acyl-carrierprotein- + 12-methyl-tetra-decanoyl-ACP => CO2 + ACP + 14-methyl-3-oxo-hexa-decanoyl-ACP in the cytosol. 12-methyl-tetra-decanoyl-ACP:malonyl-[acyl-carrier-protein] C-acyltransferase (decarboxylating) (EC 2.3.1.0), encoded by 2042040_._3_._peg_._1423 and 2042040_._3_._peg_._1427.
- NADPH + H+ + 14-methyl-3-oxo-hexa-decanoyl-ACP => NADP + 14-methyl-3-hydroxy-hexa-decanoyl-ACP in the cytosol. 14-methyl-3-oxo-hexa-decanoyl-ACP:NADP+ oxidoreductase (EC 1.1.1.0), no gene assigned.
- 14-methyl-3-hydroxy-hexa-decanoyl-ACP => H2O + 14-methyl-trans-hexa-dec-2-enoyl-ACP in the cytosol. 14-methyl-3-hydroxy-hexa-decanoyl-ACP hydro-lyase (EC 4.2.1.0), no gene assigned.
- NADH + H+ + 14-methyl-trans-hexa-dec-2-enoyl-ACP => NAD + 14-methyl-hexa-decanoyl-ACP in the cytosol. 14-methyl-trans-hexa-dec-2-enoyl-ACP:NAD+ oxidoreductase (A-specific) (EC 1.3.1.0), encoded by 2042040_._3_._peg_._1433.
- => DNA replication in the cytosol. DNA replication, encoded by 2042040_._3_._peg_._1100 and 2042040_._3_._peg_._1312 and 2042040_._3_._peg_._1313 and 2042040_._3_._peg_._1316 and 2042040_._3_._peg_._1330 and 2042040_._3_._peg_._1339 and 2042040_._3_._peg_._1340 and 2042040_._3_._peg_._1345 and 2042040_._3_._peg_._1452 and 2042040_._3_._peg_._1467 and 2042040_._3_._peg_._1795 and 2042040_._3_._peg_._2056 and 2042040_._3_._peg_._2062 and 2042040_._3_._peg_._447 and 2042040_._3_._peg_._680 and 2042040_._3_._peg_._681 and 2042040_._3_._peg_._684 and 2042040_._3_._peg_._685 and 2042040_._3_._peg_._687.
- ATP + Guanidinoethyl methyl phosphate <=> ADP + H+ + N'-Phosphoguanidinoethyl methyl phosphate in the cytosol. ATP:guanidinoethyyl-methyl-phosphate phosphotransferase (EC 2.7.3.7), encoded by 2042040_._3_._peg_._2067.
- Succinylbenzoyl-CoA => CoA + 1-4-Dihydroxy-2-naphthoate in the cytosol. O-Succinylbenzoyl-CoA 1,4-dihydroxy-2-naphthoate-lyase (EC 4.1.3.36), encoded by 2042040_._3_._peg_._321.
- ATP + H+ + ribose-5-phosphate <=> ADP + Ribose 1,5-bisphosphate in the cytosol. ATP:D-ribose-5-phosphate 1-phosphotransferase (EC 2.7.1.18), encoded by 2042040_._3_._peg_._1985.
- 24 UDP-glucose + Isopentadecanoyllipoteichoic acid (n=24), linked, unsubstituted <=> 24 UDP + Isopentadecanoyllipoteichoic acid (n=24), linked, glucose substituted in the cytosol. isopentadecanoyl-lipoteichoic acid synthesis (n=24), linked, glucose substituted (EC 2.4.1.52), encoded by 2042040_._3_._peg_._1005.
- CMP-N-acetylneuraminate + GT1a <=> CMP + H+ + GQ1 in the cytosol. rxn03463 (EC 2.4.99.8), encoded by 2042040_._3_._peg_._1475.
- H2O + LACT <=> D-Glucose + Galactose in the cytosol. Lactose galactohydrolase (EC 3.2.1.108, 3.2.1.23), encoded by 2042040_._3_._peg_._1935 or 2042040_._3_._peg_._305 or 2042040_._3_._peg_._1934 or 2042040_._3_._peg_._305.
- H2O + Maltopentaose <=> D-Glucose + Maltotetraose in the cytosol. Maltodextrin glucosidase (maltopentaose), encoded by 2042040_._3_._peg_._1008.
- H2O + Maltohexaose <=> D-Glucose + Maltopentaose in the cytosol. Maltodextrin glucosidase (maltohexaose), encoded by 2042040_._3_._peg_._1008.
- H2O + Maltotetraose <=> D-Glucose + Amylotriose in the cytosol. Maltodextrin glucosidase (maltotetraose), encoded by 2042040_._3_._peg_._1008.
- D-Glucose <=> D-Fructose in the cytosol. D-glucose aldose-ketose-isomerase (EC 5.3.1.5), encoded by 2042040_._3_._peg_._721.
- ATP + D-Fructose <=> ADP + H+ + D-fructose-6-phosphate in the cytosol. ATP:D-fructose 6-phosphotransferase (EC 2.7.1.1, 2.7.1.4), encoded by 2042040_._3_._peg_._343.
- ITP + D-fructose-6-phosphate <=> H+ + IDP + D-fructose-1,6-bisphosphate in the cytosol. ITP:D-fructose-6-phosphate 1-phosphotransferase (EC 2.7.1.11), encoded by 2042040_._3_._peg_._1357 or 2042040_._3_._peg_._1825.
- UTP + D-fructose-6-phosphate <=> UDP + H+ + D-fructose-1,6-bisphosphate in the cytosol. UTP:D-fructose-6-phosphate 1-phosphotransferase (EC 2.7.1.11), encoded by 2042040_._3_._peg_._1357 or 2042040_._3_._peg_._1825.